seed.pwy95 in an organism or community that the file does not name
Subsystem of Bacteria_sp_5 (MetabioinfomicsLab/Sanguineti_2025_code), a genome-scale metabolic model of an organism or community that the file does not name. It holds 5 reactions and 1 gene.

1. Butanoyl-CoA:acetate CoA-transferase (rxn00875_c0), EC 2.8.3.8
   Acetate + Butyryl-CoA <-> Acetyl-CoA + Butyrate  (cytosol)
   Genes: mca_mca_bin_89263_contig_149586_456_1553
   KEGG R01179; MetaNetX MNXR106854

2. Acetoacetyl-CoA:acetate CoA-transferase (rxn00990_c0), EC 2.8.3.8
   Acetate + Acetoacetyl-CoA <-> Acetyl-CoA + Acetoacetate  (cytosol)
   Genes: mca_mca_bin_89263_contig_149586_456_1553
   KEGG R01359; MetaNetX MNXR95193

3. 3-hydroxy-5-oxohexanoyl-CoA:acetate CoA-transferase (rxn07623_c0), EC 2.8.3.8
   H+ + Acetyl-CoA + 3-Hydroxy-5-oxohexanoate <-> Acetate + 3-Hydroxy-5-oxohexanoyl-CoA  (cytosol)
   Genes: mca_mca_bin_89263_contig_149586_456_1553
   KEGG R07832; MetaNetX MNXR111417

4. Acyl-CoA:acetate CoA-transferase (rxn05833_c0), EC 2.8.3.8
   Acetate + Acyl-CoA -> H+ + Acetyl-CoA + Alkanate  (cytosol)
   Genes: mca_mca_bin_89263_contig_149586_456_1553
   KEGG R00393; MetaNetX MNXR106511

5. Acetyl-CoA:hexanoate-CoA transferase (rxn08733_c0), EC 2.8.3.8
   Acetyl-CoA + Hexanoate <-> Acetate + Hexanoyl-CoA  (cytosol)
   Genes: mca_mca_bin_89263_contig_149586_456_1553